Lysine biosynthesis in Mycobacterium sp. (strain Spyr1)
Subsystem of Path2Models BMID000000140578, a genome-scale metabolic model of Mycobacterium sp. (strain Spyr1). It holds 15 reactions and 17 genes.
The model assigns no subsystems; reactions are grouped by the KEGG pathway of their KEGG reaction, so a group may be only a fragment of its pathway. Arrows are two-way because the pipeline did not curate directions.

- ATP + L-aspartate(1-) <-> 4-phosphonato-L-aspartic acid(2-) + ADP in the intracellular. ATP:L-aspartate 4-phosphotransferase (EC 2.7.2.4), encoded by Mspyr1_48750.
- H(+) + 4-phosphonato-L-aspartic acid(2-) + NADPH <-> L-aspartate 4-semialdehyde + NADP(+) + phosphate in the intracellular. L-Aspartate-4-semialdehyde:NADP+ oxidoreductase (phosphorylating) (EC 1.2.1.11), encoded by Mspyr1_48740.
- H(+) + NADH(2-) + L-aspartate 4-semialdehyde <-> L-homoserine zwitterion + NAD(+) in the intracellular. L-Homoserine:NAD+ oxidoreductase (EC 1.1.1.3), encoded by Mspyr1_17300.
- H(+) + L-aspartate 4-semialdehyde + NADPH <-> L-homoserine zwitterion + NADP(+) in the intracellular. L-homoserine:NADP+ oxidoreductase (EC 1.1.1.3), encoded by Mspyr1_17300.
- H(+) + NADPH + (S)-2,3-dihydrodipicolinate <-> (S)-2,3,4,5-tetrahydrodipicolinate(2-) + NADP(+) in the intracellular. 2,3,4,5-Tetrahydrodipicolinate:NADP+ oxidoreductase (EC 1.3.1.26), encoded by Mspyr1_21930 or Mspyr1_22030 or Mspyr1_33570.
- H(+) + NADH(2-) + (S)-2,3-dihydrodipicolinate <-> (S)-2,3,4,5-tetrahydrodipicolinate(2-) + NAD(+) in the intracellular. 2,3,4,5-Tetrahydrodipicolinate:NAD+ oxidoreductase (EC 1.3.1.26), encoded by Mspyr1_21930 or Mspyr1_22030 or Mspyr1_33570.
- H2O + (S)-2,3,4,5-tetrahydrodipicolinate(2-) + succinyl-CoA(5-) <-> CoA + L-2-succinylamino-6-oxoheptanedioate(3-) in the intracellular. Succinyl-CoA:2,3,4,5-tetrahydropyridine-2,6-dicarboxylate N-succinyltransferase (EC 2.3.1.117), encoded by Mspyr1_16110.
- L-2-succinylamino-6-oxoheptanedioate(3-) + L-glutamate <-> N-(3-carboxylatopropionyl)-LL-2,6-diaminopimelate(2-) + 2-oxoglutarate in the intracellular. N-Succinyl-L-2,6-diaminoheptanedioate:2-oxoglutarate amino-transferase (EC 2.6.1.17), encoded by Mspyr1_10620.
- succinate(2-) + (2S,6S)-2,6-diaminopimelic acid dizwitterion <-> N-(3-carboxylatopropionyl)-LL-2,6-diaminopimelate(2-) + H2O in the intracellular. N-Succinyl-LL-2,6-diaminoheptanedioate amidohydrolase (EC 3.5.1.18), encoded by Mspyr1_16120.
- pyruvate + L-aspartate 4-semialdehyde <-> H(+) + H2O + (4S)-4-hydroxy-2,3,4,5-tetrahydro-(2S)-dipicolinate in the intracellular. L-aspartate-4-semialdehyde hydro-lyase [adding pyruvate and cyclizing; (2S,4S)-4-hydroxy-2,3,4,5-tetrahydrodipicolinate-forming] (EC 4.3.3.-, 4.3.3.7), encoded by Mspyr1_02270 or Mspyr1_33450 or Mspyr1_37010.
- H(+) + UDP-N-acetylmuramoyl-L-alanyl-D-glutamyl-6-carboxy-L-lysyl-D-alanyl-D-alanine + ADP + phosphate <-> UDP-N-acetylmuramoyl-L-alanyl-D-gamma-glutamyl-meso-2,6-diaminoheptanedioate(4-) + ATP + D-alanyl-D-alanine in the intracellular. UDP-N-acetylmuramoyl-L-alanyl-D-glutamyl-meso-2,6-diaminoheptanedioate:D-alanyl-D-alanine ligase(ADP-forming) (EC 6.3.2.10, 6.3.2.15), encoded by Mspyr1_23170.
- H(+) + UDP-N-acetylmuramoyl-L-alanyl-D-gamma-glutamyl-meso-2,6-diaminoheptanedioate(4-) + ADP + phosphate <-> ATP + meso-2,6-diaminopimelic acid dizwitterion + UDP-N-acetylmuramoyl-L-alanyl-D-glutamate(4-) in the intracellular. UDP-N-acetylmuramoyl-L-alanyl-D-glutamate:(L)-meso-2,6-diaminoheptanedioate gamma-ligase (ADP-forming) (EC 6.3.2.13), encoded by Mspyr1_23160.
- (2S,6S)-2,6-diaminopimelic acid dizwitterion <-> meso-2,6-diaminopimelic acid dizwitterion in the intracellular. LL-2,6-Diaminoheptanedioate 2-epimerase (EC 5.1.1.7), encoded by Mspyr1_33060.
- H(+) + meso-2,6-diaminopimelic acid dizwitterion <-> CO(2) + L-lysinium(1+) in the intracellular. meso-2,6-diaminoheptanedioate carboxy-lyase (L-lysine-forming) (EC 4.1.1.20), encoded by Mspyr1_17290.
- H2O + but-1-ene-1,2,4-tricarboxylate <-> (2R)-homocitrate in the intracellular. 2-Hydroxybutane-1,2,4-tricarboxylate hydro-lyase (EC 4.2.1.114, 4.2.1.36, 4.2.1.79), encoded by Mspyr1_30110.

Genes: Mspyr1_48750, Mspyr1_48740, Mspyr1_17300, Mspyr1_23170, Mspyr1_02270, Mspyr1_33450, Mspyr1_37010, Mspyr1_21930, Mspyr1_22030, Mspyr1_33570, Mspyr1_16110, Mspyr1_10620, Mspyr1_16120, Mspyr1_33060, Mspyr1_17290, Mspyr1_23160, Mspyr1_30110